Organism: Homo sapiens
Category: Metabolic

## Summary
A triglyceride (TG, triacylglycerol, TAG, or triacylglyceride) is an ester derived from glycerol and three fatty acids. Triglycerides are the main constituents of body fat in humans and other animals, as well as vegetable fat. They are also present in the blood to enable the bidirectional transference of adipose fat and blood glucose from the liver, and are a major component of human skin oils. (Wikipedia) De novo biosynthesis of triglycerides is also known as the phosphatidic acid pathway, and it is mainly associated with the liver and adipose tissue. All membrane-localized enzymes are coloured dark green in the image. First, dihydroxyacetone phosphate (or glycerone phosphate) from glycolysis is used by the cytosolic enzyme glycerol-3-phosphate dehydrogenase [NAD(+)] to synthesize sn-glycerol 3-phosphate. Second, the mitochondrial outer membrane enzyme glycerol-3-phosphate acyltransferase esterifies an acyl-group to the sn-1 position of sn-glycerol 3-phosphate to form 1-acyl-sn-glycerol 3-phosphate (lysophosphatidic acid or LPA). The next three steps are localized to the endoplasmic reticulum membrane. The enzyme 1-acyl-sn-glycerol-3-phosphate acyltransferase converts LPA into phosphatidic acid (1,2-diacyl-sn-glycerol 3-phosphate) by esterifying an acyl-group to the sn-2 position of the glycerol backbone. Next, magnesium-dependent phosphatidate phosphatase catalyzes the conversion of phosphatidic acid into diacylglycerol. Last, the enzyme diacylglycerol O-acyltransferase synthesizes triacylglycerol from diacylglycerol and a fatty acyl-CoA.

## Proteins
Glycerol-3-phosphate acyltransferase 1, mitochondrial (GPAM, Q9HCL2); Glycerol-3-phosphate dehydrogenase [NAD(+)], cytoplasmic (GPD1, P21695); 1-acyl-sn-glycerol-3-phosphate acyltransferase alpha (AGPAT1, Q99943); Diacylglycerol O-acyltransferase 1 (DGAT1, O75907); Phosphatidate phosphatase LPIN1 (LPIN1, Q14693)

## Metabolites
Coenzyme A; DG(16:1(9Z)/20:1(11Z)/0:0); Dihydroxyacetone phosphate; Glycerol 3-phosphate; Gondoyl-CoA; Hydrogen Ion; LPA(16:1(9Z)/0:0); Meadoyl-CoA; NAD; NADH; PA(16:1(9Z)/20:1(11Z)); Palmitoleyl-CoA; Phosphate; TG(16:1(9Z)/20:1(11Z)/20:3(5Z,8Z,11Z)); Water

## Steps
1. NADH + Dihydroxyacetone phosphate + Hydrogen Ion => NAD + Glycerol 3-phosphate; catalyst: Glycerol-3-phosphate dehydrogenase [NAD(+)], cytoplasmic (GPD1)
2. Palmitoleyl-CoA + Glycerol 3-phosphate => Coenzyme A + LPA(16:1(9Z)/0:0); catalyst: Glycerol-3-phosphate acyltransferase 1, mitochondrial (GPAM)
3. Gondoyl-CoA + LPA(16:1(9Z)/0:0) => Coenzyme A + PA(16:1(9Z)/20:1(11Z)); catalyst: 1-acyl-sn-glycerol-3-phosphate acyltransferase alpha (AGPAT1)
4. PA(16:1(9Z)/20:1(11Z)) + Water => DG(16:1(9Z)/20:1(11Z)/0:0) + Phosphate; catalyst: Phosphatidate phosphatase LPIN1 (LPIN1)
5. DG(16:1(9Z)/20:1(11Z)/0:0) + Meadoyl-CoA => Coenzyme A + TG(16:1(9Z)/20:1(11Z)/20:3(5Z,8Z,11Z)); catalyst: Diacylglycerol O-acyltransferase 1 (DGAT1)

## Linked pathways
Glycolysis via Dihydroxyacetone phosphate

## References
PMID 18238778, PMID 21873652, PMID 16214399, PMID 8944226, PMID 24549054, PMID 7772607, PMID 14702039, PMID 17974005

Pathway: De Novo Triacylglycerol Biosynthesis TG(16:1(9Z)/20:1(11Z)/20:3(5Z,8Z,11Z)) (SMP0021370, PW022245)